Chloroalkane and chloroalkene degradation in Erwinia pyrifoliae (strain Ep1/96)
Subsystem of Path2Models BMID000000140270, a genome-scale metabolic model of Erwinia pyrifoliae (strain Ep1/96). It holds 5 reactions and 3 genes.
The model assigns no subsystems; reactions are grouped by the KEGG pathway of their KEGG reaction, so a group may be only a fragment of its pathway. Arrows are two-way because the pipeline did not curate directions.

- H(+) + NADH(2-) + trans-3-Chloroallyl aldehyde ⇌ 3-chloroprop-2-en-1-ol + NAD(+) in the intracellular. trans-3-Chloro-2-propene-1-ol:NAD+ oxidoreductase (EC 1.1.1.1), encoded by EpC_13460 or EpC_25500.
- H(+) + NADH(2-) + cis-3-Chloroallyl aldehyde ⇌ cis-3-chloroprop-2-en-1-ol + NAD(+) in the intracellular. cis-3-chloro-2-propene-1-ol:NAD+ oxidoreductase (EC 1.1.1.1), encoded by EpC_13460 or EpC_25500.
- 2 H(+) + NADH(2-) + chloroacetate ⇌ chloroacetaldehyde + H2O + NAD(+) in the intracellular. Chloroacetaldehyde:NAD+ oxidoreductase (EC 1.2.1.-, 1.2.1.3), encoded by EpC_15180.
- H2O + trans-3-Chloroallyl aldehyde ⇌ 2 H(+) + 3-chloroacrylate in the intracellular. R05237 (EC 1.2.1.3), encoded by EpC_15180.
- H2O + cis-3-Chloroallyl aldehyde ⇌ 2 H(+) + cis-3-Chloroacrylic acid in the intracellular. R05238 (EC 1.2.1.3), encoded by EpC_15180.

Genes: EpC_13460, EpC_25500, EpC_15180